A KEGG organism pathway
Organism: Chlamydia trachomatis G/9768 (Prokaryotes > Bacteria > Chlamydiota > Chlamydia)
Genes are placed on KEGG's reference pathway by orthology. The organism may not use every step.

[Reaction sequence 1]
1. Pyruvate + Thiamin diphosphate => 2-(alpha-Hydroxyethyl)thiamine diphosphate. Pyruvate + Thiamin diphosphate <=> 2-(alpha-Hydroxyethyl)thiamine diphosphate + CO2 (R00014, EC 1.2.4.1). Catalysed by pyruvate dehydrogenase E1 component subunit alpha: G9768_01260; pyruvate dehydrogenase E1 component subunit beta: G9768_01265.
2. 2-(alpha-Hydroxyethyl)thiamine diphosphate + Enzyme N6-(lipoyl)lysine <=> [Dihydrolipoyllysine-residue acetyltransferase] S-acetyldihydrolipoyllysine + Thiamin diphosphate (R03270, EC 1.2.4.1). Catalysed by pyruvate dehydrogenase E1 component subunit alpha: G9768_01260; pyruvate dehydrogenase E1 component subunit beta: G9768_01265.
3. [Dihydrolipoyllysine-residue acetyltransferase] S-acetyldihydrolipoyllysine => Acetyl-CoA + Enzyme N6-(dihydrolipoyl)lysine. Acetyl-CoA + Enzyme N6-(dihydrolipoyl)lysine <=> CoA + [Dihydrolipoyllysine-residue acetyltransferase] S-acetyldihydrolipoyllysine (R02569, EC 2.3.1.12). Catalysed by pyruvate dehydrogenase E2 component (dihydrolipoyllysine-residue acetyltransferase): G9768_01270.
- Alternative to steps 1-3: Pyruvate => Acetyl-CoA. Pyruvate + CoA + NAD+ <=> Acetyl-CoA + CO2 + NADH + H+ (R00209, EC 1.2.1.104). Catalysed by pyruvate dehydrogenase E1 component subunit alpha: G9768_01260; pyruvate dehydrogenase E1 component subunit beta: G9768_01265; dihydrolipoyl dehydrogenase: G9768_02925; pyruvate dehydrogenase E2 component (dihydrolipoyllysine-residue acetyltransferase): G9768_01270.
4. Enzyme N6-(dihydrolipoyl)lysine <=> Enzyme N6-(lipoyl)lysine. Enzyme N6-(dihydrolipoyl)lysine + NAD+ <=> Enzyme N6-(lipoyl)lysine + NADH + H+ (R07618, EC 1.8.1.4). Catalysed by dihydrolipoyl dehydrogenase: G9768_02925.

[Reaction sequence 2 (genes listed for only part of it)]
1. Octanoyl-[acp] => [Lipoyl-carrier protein E2]-N6-octanoyl-L-lysine. Reaction R12427. No gene is listed for this step.
2. [Lipoyl-carrier protein E2]-N6-octanoyl-L-lysine => Enzyme N6-(dihydrolipoyl)lysine. [Lipoyl-carrier protein E2]-N6-octanoyl-L-lysine + [Fe-S] cluster scaffold protein carrying a [4Fe-4S]2+ cluster + 2 S-Adenosyl-L-methionine + 2 Reduced [2Fe-2S] ferredoxin + 8 H+ <=> Enzyme N6-(dihydrolipoyl)lysine + [Fe-S] cluster scaffold protein + 2 Hydrogen sulfide + 4 Fe2+ + 2 L-Methionine + 2 5'-Deoxyadenosine + 2 Oxidized [2Fe-2S] ferredoxin (R12423, EC 2.8.1.8). Catalysed by lipoyl synthase: G9768_02930.
3. From the substrate of step 1: Octanoyl-[acp] => [Glycine cleavage system H]-N6-octanoyl-L-lysine. Reaction R12428. No gene is listed for this step.
4. [Glycine cleavage system H]-N6-octanoyl-L-lysine => Dihydrolipoylprotein. [Glycine cleavage system H]-N6-octanoyl-L-lysine + [Fe-S] cluster scaffold protein carrying a [4Fe-4S]2+ cluster + 2 S-Adenosyl-L-methionine + 2 Reduced [2Fe-2S] ferredoxin + 8 H+ <=> Dihydrolipoylprotein + [Fe-S] cluster scaffold protein + 2 Hydrogen sulfide + 4 Fe2+ + 2 L-Methionine + 2 5'-Deoxyadenosine + 2 Oxidized [2Fe-2S] ferredoxin (R12424, EC 2.8.1.8). Catalysed by lipoyl synthase: G9768_02930.

[Further reactions]
- Dihydrolipoylprotein <=> Lipoylprotein. Dihydrolipoylprotein + NAD+ <=> Lipoylprotein + NADH + H+ (R03815, EC 1.8.1.4). Catalysed by dihydrolipoyl dehydrogenase: G9768_02925.
- 2-Oxoglutarate + Thiamin diphosphate => 3-Carboxy-1-hydroxypropyl-ThPP. 2-Oxoglutarate + Thiamin diphosphate <=> 3-Carboxy-1-hydroxypropyl-ThPP + CO2 (R00621, EC 1.2.4.2). Catalysed by 2-oxoglutarate dehydrogenase E1 component: sucA (G9768_00285).
- 3-Carboxy-1-hydroxypropyl-ThPP + Enzyme N6-(lipoyl)lysine <=> [Dihydrolipoyllysine-residue succinyltransferase] S-succinyldihydrolipoyllysine + Thiamin diphosphate (R03316, EC 1.2.4.2). Catalysed by 2-oxoglutarate dehydrogenase E1 component: sucA.
- Links Thiamin diphosphate + 3-Methyl-2-oxobutanoic acid and 2-Methyl-1-hydroxypropyl-ThPP. 3-Methyl-2-oxobutanoic acid + Thiamin diphosphate <=> 2-Methyl-1-hydroxypropyl-ThPP + CO2 (R07599, EC 1.2.4.4). Catalysed by 2-oxoisovalerate dehydrogenase E1 component: G9768_01750.
- Links 2-Methyl-1-hydroxypropyl-ThPP + Enzyme N6-(lipoyl)lysine and Thiamin diphosphate + [Dihydrolipoyllysine-residue (2-methylpropanoyl)transferase] S-(2-methylpropanoyl)dihydrolipoyllysine. 2-Methyl-1-hydroxypropyl-ThPP + Enzyme N6-(lipoyl)lysine <=> [Dihydrolipoyllysine-residue (2-methylpropanoyl)transferase] S-(2-methylpropanoyl)dihydrolipoyllysine + Thiamin diphosphate (R07600, EC 1.2.4.4). Catalysed by 2-oxoisovalerate dehydrogenase E1 component: G9768_01750.
- Links Thiamin diphosphate + 4-Methyl-2-oxopentanoate and 3-Methyl-1-hydroxybutyl-ThPP. 4-Methyl-2-oxopentanoate + Thiamin diphosphate <=> 3-Methyl-1-hydroxybutyl-ThPP + CO2 (R07601, EC 1.2.4.4). Catalysed by 2-oxoisovalerate dehydrogenase E1 component: G9768_01750.
- Links 3-Methyl-1-hydroxybutyl-ThPP + Enzyme N6-(lipoyl)lysine and Thiamin diphosphate + [Dihydrolipoyllysine-residue (2-methylpropanoyl)transferase] S-(3-methylbutanoyl)dihydrolipoyllysine. 3-Methyl-1-hydroxybutyl-ThPP + Enzyme N6-(lipoyl)lysine <=> [Dihydrolipoyllysine-residue (2-methylpropanoyl)transferase] S-(3-methylbutanoyl)dihydrolipoyllysine + Thiamin diphosphate (R07602, EC 1.2.4.4). Catalysed by 2-oxoisovalerate dehydrogenase E1 component: G9768_01750.
- Links Thiamin diphosphate + (S)-3-Methyl-2-oxopentanoic acid and 2-Methyl-1-hydroxybutyl-ThPP. (S)-3-Methyl-2-oxopentanoic acid + Thiamin diphosphate <=> 2-Methyl-1-hydroxybutyl-ThPP + CO2 (R07603, EC 1.2.4.4). Catalysed by 2-oxoisovalerate dehydrogenase E1 component: G9768_01750.
- Links 2-Methyl-1-hydroxybutyl-ThPP + Enzyme N6-(lipoyl)lysine and Thiamin diphosphate + [Dihydrolipoyllysine-residue (2-methylpropanoyl)transferase] S-(2-methylbutanoyl)dihydrolipoyllysine. 2-Methyl-1-hydroxybutyl-ThPP + Enzyme N6-(lipoyl)lysine <=> [Dihydrolipoyllysine-residue (2-methylpropanoyl)transferase] S-(2-methylbutanoyl)dihydrolipoyllysine + Thiamin diphosphate (R07604, EC 1.2.4.4). Catalysed by 2-oxoisovalerate dehydrogenase E1 component: G9768_01750.
- [Dihydrolipoyllysine-residue succinyltransferase] S-glutaryldihydrolipoyllysine => Enzyme N6-(dihydrolipoyl)lysine + Glutaryl-CoA. Glutaryl-CoA + Enzyme N6-(dihydrolipoyl)lysine <=> CoA + [Dihydrolipoyllysine-residue succinyltransferase] S-glutaryldihydrolipoyllysine (R02571, EC 2.3.1.61). Catalysed by 2-oxoglutarate dehydrogenase E2 component (dihydrolipoamide succinyltransferase): G9768_00290, G9768_02065.
- [Dihydrolipoyllysine-residue succinyltransferase] S-succinyldihydrolipoyllysine => Succinyl-CoA + Enzyme N6-(dihydrolipoyl)lysine. Succinyl-CoA + Enzyme N6-(dihydrolipoyl)lysine <=> CoA + [Dihydrolipoyllysine-residue succinyltransferase] S-succinyldihydrolipoyllysine (R02570, EC 2.3.1.61). Catalysed by 2-oxoglutarate dehydrogenase E2 component (dihydrolipoamide succinyltransferase): G9768_00290, G9768_02065.
- (R)-Lipoate => Lipoyl-AMP. ATP + (R)-Lipoate <=> Diphosphate + Lipoyl-AMP (R07770, EC 6.3.1.20). Catalysed by lipoate---protein ligase: G9768_01460, G9768_02625.
- Octanoic acid => [Lipoyl-carrier protein E2]-N6-octanoyl-L-lysine. ATP + Octanoic acid + Lipoyl-carrier protein E2 <=> [Lipoyl-carrier protein E2]-N6-octanoyl-L-lysine + AMP + Diphosphate (R12429, EC 6.3.1.20). Catalysed by lipoate---protein ligase: G9768_01460, G9768_02625.
- (R)-Lipoate => Lipoylprotein. ATP + (R)-Lipoate + Glycine cleavage system H <=> Lipoylprotein + AMP + Diphosphate (R12433, EC 6.3.1.20). Catalysed by lipoate---protein ligase: G9768_01460, G9768_02625.
- Dihydrolipoate => Dihydrolipoyl-AMP. ATP + Dihydrolipoate <=> Dihydrolipoyl-AMP + Diphosphate (R12434). Catalysed by lipoate---protein ligase: G9768_01460, G9768_02625.
- (R)-Lipoate => Enzyme N6-(lipoyl)lysine. ATP + (R)-Lipoate + Lipoyl-carrier protein E2 <=> Enzyme N6-(lipoyl)lysine + AMP + Diphosphate (R12449, EC 6.3.1.20). Catalysed by lipoate---protein ligase: G9768_01460, G9768_02625.

[Other genes on the map]
- G9768_01445: glycine cleavage system protein H [K02437]

Name of this pathway: Lipoic acid metabolism - Chlamydia trachomatis G/9768
KEGG pathway ctw00785
Class: Metabolism > Metabolism of cofactors and vitamins

[Modules complete in this genome]
- Pyruvate oxidation, pyruvate => acetyl-CoA (M00307)
